One subsystem of 168471.0 (lanl/friendlyNets), a genome-scale metabolic model of Laribacter hongkongensis: 13 reactions and 15 genes.
The model file names no subsystems; reactions are grouped by the subsystem or pathway that their identifiers have in BiGG, VMH, KEGG or MetaCyc, so a group may be only a fragment of its pathway.

1. D-Glyceraldehyde-3-phosphate:NAD+ oxidoreductase(phosphorylating), EC 1.2.1.12, 1.2.1.59
   NAD + Phosphate + Glyceraldehyde3-phosphate <=> 1,3-Bisphospho-D-glycerate + NADH + H+  (cytosol)
   Genes: WP_012695537.1

2. ATP:3-phospho-D-glycerate 1-phosphotransferase, EC 2.7.2.3
   3-Phosphoglycerate + ATP <=> ADP + 1,3-Bisphospho-D-glycerate  (cytosol)
   Genes: WP_088859784.1

3. Acetaldehyde:NAD+ oxidoreductase, EC 1.2.1.3, 1.2.1.5
   Acetaldehyde + H2O + NAD => NADH + Acetate + 2 H+  (cytosol)
   Genes: WP_088861125.1 or WP_051189867.1

4. Acetate:CoA ligase (AMP-forming), EC 6.2.1.1
   ATP + CoA + Acetate => PPi + AMP + Acetyl-CoA + H+  (cytosol)
   Genes: WP_088860597.1

5. acetyl-CoA:enzyme N6-(dihydrolipoyl)lysine S-acetyltransferase, EC 2.3.1.12
   Acetyl-CoA + Dihydrolipoamide <=> CoA + S-Acetyldihydrolipoamide  (cytosol)
   Genes: WP_088859843.1

6. 2-(alpha-Hydroxyethyl)thiamine diphosphate:lipoamide, EC 1.2.4.1
   2-Hydroxyethyl-ThPP + Lipoamide <=> S-Acetyldihydrolipoamide + TPP  (cytosol)
   Genes: WP_012695624.1

7. pyruvate:thiamin diphosphate acetaldehydetransferase (decarboxylating), EC 1.2.4.1, 2.2.1.6, 4.1.1.1
   Pyruvate + TPP + H+ => CO2 + 2-Hydroxyethyl-ThPP  (cytosol)
   Genes: WP_012695624.1 or (WP_012695648.1 and WP_088859856.1)

8. Acetaldehyde:NADP+ oxidoreductase, EC 1.2.1.3, 1.2.1.4, 1.2.1.5
   H2O + NADP + Acetaldehyde <=> NADPH + Acetate + 2 H+  (cytosol)
   Genes: WP_238595289.1

9. beta-D-Glucose 6-phosphate ketol-isomerase, EC 5.3.1.9
   beta-D-Glucose 6-phosphate <=> D-fructose-6-phosphate  (cytosol)
   Genes: WP_088861180.1

10. D-glyceraldehyde-3-phosphate aldose-ketose-isomerase, EC 5.3.1.1
   Glyceraldehyde3-phosphate <=> Glycerone-phosphate  (cytosol)
   Genes: WP_088860044.1

11. 2-Phospho-D-glycerate 2,3-phosphomutase, EC 5.4.2.1, 5.4.2.11, 5.4.2.12
   2-Phospho-D-glycerate <=> 3-Phosphoglycerate  (cytosol)
   Genes: WP_088861389.1

12. 2-phospho-D-glycerate hydro-lyase (phosphoenolpyruvate-forming), EC 4.2.1.11
   2-Phospho-D-glycerate <=> H2O + Phosphoenolpyruvate  (cytosol)
   Genes: WP_012696032.1

13. alpha-D-Glucose 1-phosphate 1,6-phosphomutase, EC 5.4.2.2, 5.4.2.5
   Glucose-1-phosphate <=> D-glucose-6-phosphate  (cytosol)
   Genes: WP_027823989.1

Subsystem: Glycolysis / Gluconeogenesis